The Consensus Genome-Scale Metabolic Model of Yeast (SysBioChalmers/overflow): Glycerophospholipid metabolism (part 4 of 9)
Organism: Saccharomyces cerevisiae S288C
715 reactions and 32 genes.

266. MLCL (2-16:1, 3-16:1, 4-16:1):PC (1-18:1, 2-18:1) acyltransferase, mitochondrial membrane (r_2635), EC 2.3.1.23
   0.889452 prot_Q06510 [cytoplasm] + monolysocardiolipin (2-16:1, 3-16:1, 4-16:1) [mitochondrial membrane] + phosphatidylcholine (1-18:1, 2-18:1) [mitochondrial membrane] -> cardiolipin (1-18:1, 2-16:1, 3-16:1, 4-16:1) [mitochondrial membrane] + 1-acylglycerophosphocholine (18:1) [mitochondrial membrane]
   Genes: TAZ1
   Evidence: PMID 22345606

267. MLCL (1-18:1, 2-16:1, 4-16:1):PC (1-16:0, 2-16:1) acyltransferase, mitochondrial membrane (reversible) (r_2764_REV), EC 2.3.1.23
   0.889452 prot_Q06510 [cytoplasm] + cardiolipin (1-18:1, 2-16:1, 3-16:1, 4-16:1) [mitochondrial membrane] + 1-acylglycerophosphocholine (16:0) [mitochondrial membrane] -> monolysocardiolipin (1-18:1, 2-16:1, 4-16:1) [mitochondrial membrane] + phosphatidylcholine (1-16:0, 2-16:1) [mitochondrial membrane]
   Genes: TAZ1
   Evidence: PMID 22345606

268. MLCL (1-18:1, 2-16:1, 4-16:1):PC (1-16:1, 2-16:1) acyltransferase, mitochondrial membrane (r_2765), EC 2.3.1.23
   0.889452 prot_Q06510 [cytoplasm] + monolysocardiolipin (1-18:1, 2-16:1, 4-16:1) [mitochondrial membrane] + phosphatidylcholine (1-16:1, 2-16:1) [mitochondrial membrane] -> cardiolipin (1-18:1, 2-16:1, 3-16:1, 4-16:1) [mitochondrial membrane] + 1-acylglycerophosphocholine (16:1) [mitochondrial membrane]
   Genes: TAZ1
   Evidence: PMID 22345606

269. MLCL (1-18:1, 2-16:1, 4-16:1):PC (1-16:1, 2-16:1) acyltransferase, mitochondrial membrane (reversible) (r_2765_REV), EC 2.3.1.23
   0.889452 prot_Q06510 [cytoplasm] + cardiolipin (1-18:1, 2-16:1, 3-16:1, 4-16:1) [mitochondrial membrane] + 1-acylglycerophosphocholine (16:1) [mitochondrial membrane] -> monolysocardiolipin (1-18:1, 2-16:1, 4-16:1) [mitochondrial membrane] + phosphatidylcholine (1-16:1, 2-16:1) [mitochondrial membrane]
   Genes: TAZ1
   Evidence: PMID 22345606

270. MLCL (1-18:1, 2-16:1, 4-16:1):PC (1-18:0, 2-16:1) acyltransferase, mitochondrial membrane (r_2766), EC 2.3.1.23
   0.889452 prot_Q06510 [cytoplasm] + monolysocardiolipin (1-18:1, 2-16:1, 4-16:1) [mitochondrial membrane] + phosphatidylcholine (1-18:0, 2-16:1) [mitochondrial membrane] -> cardiolipin (1-18:1, 2-16:1, 3-16:1, 4-16:1) [mitochondrial membrane] + 1-acylglycerophosphocholine (18:0) [mitochondrial membrane]
   Genes: TAZ1
   Evidence: PMID 22345606

271. MLCL (1-18:1, 2-16:1, 4-16:1):PC (1-18:0, 2-16:1) acyltransferase, mitochondrial membrane (reversible) (r_2766_REV), EC 2.3.1.23
   0.889452 prot_Q06510 [cytoplasm] + cardiolipin (1-18:1, 2-16:1, 3-16:1, 4-16:1) [mitochondrial membrane] + 1-acylglycerophosphocholine (18:0) [mitochondrial membrane] -> monolysocardiolipin (1-18:1, 2-16:1, 4-16:1) [mitochondrial membrane] + phosphatidylcholine (1-18:0, 2-16:1) [mitochondrial membrane]
   Genes: TAZ1
   Evidence: PMID 22345606

272. MLCL (1-18:1, 2-16:1, 4-16:1):PC (1-18:1, 2-16:1) acyltransferase, mitochondrial membrane (r_2767), EC 2.3.1.23
   0.889452 prot_Q06510 [cytoplasm] + monolysocardiolipin (1-18:1, 2-16:1, 4-16:1) [mitochondrial membrane] + phosphatidylcholine (1-18:1, 2-16:1) [mitochondrial membrane] -> cardiolipin (1-18:1, 2-16:1, 3-16:1, 4-16:1) [mitochondrial membrane] + 1-acylglycerophosphocholine (18:1) [mitochondrial membrane]
   Genes: TAZ1
   Evidence: PMID 22345606

273. MLCL (1-18:1, 2-16:1, 4-16:1):PC (1-18:1, 2-16:1) acyltransferase, mitochondrial membrane (reversible) (r_2767_REV), EC 2.3.1.23
   0.889452 prot_Q06510 [cytoplasm] + cardiolipin (1-18:1, 2-16:1, 3-16:1, 4-16:1) [mitochondrial membrane] + 1-acylglycerophosphocholine (18:1) [mitochondrial membrane] -> monolysocardiolipin (1-18:1, 2-16:1, 4-16:1) [mitochondrial membrane] + phosphatidylcholine (1-18:1, 2-16:1) [mitochondrial membrane]
   Genes: TAZ1
   Evidence: PMID 22345606

274. MLCL (1-18:1, 2-16:1, 4-16:1):PC (1-16:0, 2-18:1) acyltransferase, mitochondrial membrane (r_2768), EC 2.3.1.23
   0.889452 prot_Q06510 [cytoplasm] + monolysocardiolipin (1-18:1, 2-16:1, 4-16:1) [mitochondrial membrane] + phosphatidylcholine (1-16:0, 2-18:1) [mitochondrial membrane] -> cardiolipin (1-18:1, 2-16:1, 3-18:1, 4-16:1) [mitochondrial membrane] + 1-acylglycerophosphocholine (16:0) [mitochondrial membrane]
   Genes: TAZ1
   Evidence: PMID 22345606

275. MLCL (2-16:1, 3-18:1, 4-16:1):PC (1-16:0, 2-18:1) acyltransferase, mitochondrial membrane (reversible) (r_2648_REV), EC 2.3.1.23
   0.889452 prot_Q06510 [cytoplasm] + cardiolipin (1-18:1, 2-16:1, 3-18:1, 4-16:1) [mitochondrial membrane] + 1-acylglycerophosphocholine (16:0) [mitochondrial membrane] -> monolysocardiolipin (2-16:1, 3-18:1, 4-16:1) [mitochondrial membrane] + phosphatidylcholine (1-16:0, 2-18:1) [mitochondrial membrane]
   Genes: TAZ1
   Evidence: PMID 22345606

276. MLCL (2-16:1, 3-18:1, 4-16:1):PC (1-16:0, 2-16:1) acyltransferase, mitochondrial membrane (r_2644), EC 2.3.1.23
   0.889452 prot_Q06510 [cytoplasm] + monolysocardiolipin (2-16:1, 3-18:1, 4-16:1) [mitochondrial membrane] + phosphatidylcholine (1-16:0, 2-16:1) [mitochondrial membrane] -> cardiolipin (1-16:1, 2-16:1, 3-18:1, 4-16:1) [mitochondrial membrane] + 1-acylglycerophosphocholine (16:0) [mitochondrial membrane]
   Genes: TAZ1
   Evidence: PMID 22345606

277. MLCL (2-16:1, 3-18:1, 4-16:1):PC (1-16:0, 2-16:1) acyltransferase, mitochondrial membrane (reversible) (r_2644_REV), EC 2.3.1.23
   0.889452 prot_Q06510 [cytoplasm] + cardiolipin (1-16:1, 2-16:1, 3-18:1, 4-16:1) [mitochondrial membrane] + 1-acylglycerophosphocholine (16:0) [mitochondrial membrane] -> monolysocardiolipin (2-16:1, 3-18:1, 4-16:1) [mitochondrial membrane] + phosphatidylcholine (1-16:0, 2-16:1) [mitochondrial membrane]
   Genes: TAZ1
   Evidence: PMID 22345606

278. MLCL (2-16:1, 3-18:1, 4-16:1):PC (1-16:1, 2-16:1) acyltransferase, mitochondrial membrane (r_2645), EC 2.3.1.23
   0.889452 prot_Q06510 [cytoplasm] + monolysocardiolipin (2-16:1, 3-18:1, 4-16:1) [mitochondrial membrane] + phosphatidylcholine (1-16:1, 2-16:1) [mitochondrial membrane] -> cardiolipin (1-16:1, 2-16:1, 3-18:1, 4-16:1) [mitochondrial membrane] + 1-acylglycerophosphocholine (16:1) [mitochondrial membrane]
   Genes: TAZ1
   Evidence: PMID 22345606

279. MLCL (2-16:1, 3-18:1, 4-16:1):PC (1-16:1, 2-16:1) acyltransferase, mitochondrial membrane (reversible) (r_2645_REV), EC 2.3.1.23
   0.889452 prot_Q06510 [cytoplasm] + cardiolipin (1-16:1, 2-16:1, 3-18:1, 4-16:1) [mitochondrial membrane] + 1-acylglycerophosphocholine (16:1) [mitochondrial membrane] -> monolysocardiolipin (2-16:1, 3-18:1, 4-16:1) [mitochondrial membrane] + phosphatidylcholine (1-16:1, 2-16:1) [mitochondrial membrane]
   Genes: TAZ1
   Evidence: PMID 22345606

280. MLCL (2-16:1, 3-18:1, 4-16:1):PC (1-18:0, 2-16:1) acyltransferase, mitochondrial membrane (r_2646), EC 2.3.1.23
   0.889452 prot_Q06510 [cytoplasm] + monolysocardiolipin (2-16:1, 3-18:1, 4-16:1) [mitochondrial membrane] + phosphatidylcholine (1-18:0, 2-16:1) [mitochondrial membrane] -> cardiolipin (1-16:1, 2-16:1, 3-18:1, 4-16:1) [mitochondrial membrane] + 1-acylglycerophosphocholine (18:0) [mitochondrial membrane]
   Genes: TAZ1
   Evidence: PMID 22345606

281. MLCL (2-16:1, 3-18:1, 4-16:1):PC (1-18:0, 2-16:1) acyltransferase, mitochondrial membrane (reversible) (r_2646_REV), EC 2.3.1.23
   0.889452 prot_Q06510 [cytoplasm] + cardiolipin (1-16:1, 2-16:1, 3-18:1, 4-16:1) [mitochondrial membrane] + 1-acylglycerophosphocholine (18:0) [mitochondrial membrane] -> monolysocardiolipin (2-16:1, 3-18:1, 4-16:1) [mitochondrial membrane] + phosphatidylcholine (1-18:0, 2-16:1) [mitochondrial membrane]
   Genes: TAZ1
   Evidence: PMID 22345606

282. MLCL (2-16:1, 3-18:1, 4-16:1):PC (1-18:1, 2-16:1) acyltransferase, mitochondrial membrane (r_2647), EC 2.3.1.23
   0.889452 prot_Q06510 [cytoplasm] + monolysocardiolipin (2-16:1, 3-18:1, 4-16:1) [mitochondrial membrane] + phosphatidylcholine (1-18:1, 2-16:1) [mitochondrial membrane] -> cardiolipin (1-16:1, 2-16:1, 3-18:1, 4-16:1) [mitochondrial membrane] + 1-acylglycerophosphocholine (18:1) [mitochondrial membrane]
   Genes: TAZ1
   Evidence: PMID 22345606

283. MLCL (2-16:1, 3-18:1, 4-16:1):PC (1-18:1, 2-16:1) acyltransferase, mitochondrial membrane (reversible) (r_2647_REV), EC 2.3.1.23
   0.889452 prot_Q06510 [cytoplasm] + cardiolipin (1-16:1, 2-16:1, 3-18:1, 4-16:1) [mitochondrial membrane] + 1-acylglycerophosphocholine (18:1) [mitochondrial membrane] -> monolysocardiolipin (2-16:1, 3-18:1, 4-16:1) [mitochondrial membrane] + phosphatidylcholine (1-18:1, 2-16:1) [mitochondrial membrane]
   Genes: TAZ1
   Evidence: PMID 22345606

284. MLCL (2-16:1, 3-18:1, 4-16:1):PC (1-16:0, 2-18:1) acyltransferase, mitochondrial membrane (r_2648), EC 2.3.1.23
   0.889452 prot_Q06510 [cytoplasm] + monolysocardiolipin (2-16:1, 3-18:1, 4-16:1) [mitochondrial membrane] + phosphatidylcholine (1-16:0, 2-18:1) [mitochondrial membrane] -> cardiolipin (1-18:1, 2-16:1, 3-18:1, 4-16:1) [mitochondrial membrane] + 1-acylglycerophosphocholine (16:0) [mitochondrial membrane]
   Genes: TAZ1
   Evidence: PMID 22345606

285. MLCL (2-16:1, 3-18:1, 4-16:1):PC (1-16:1, 2-18:1) acyltransferase, mitochondrial membrane (reversible) (r_2649_REV), EC 2.3.1.23
   0.889452 prot_Q06510 [cytoplasm] + cardiolipin (1-18:1, 2-16:1, 3-18:1, 4-16:1) [mitochondrial membrane] + 1-acylglycerophosphocholine (16:1) [mitochondrial membrane] -> monolysocardiolipin (2-16:1, 3-18:1, 4-16:1) [mitochondrial membrane] + phosphatidylcholine (1-16:1, 2-18:1) [mitochondrial membrane]
   Genes: TAZ1
   Evidence: PMID 22345606

286. MLCL (2-16:1, 3-18:1, 4-16:1):PC (1-16:1, 2-18:1) acyltransferase, mitochondrial membrane (r_2649), EC 2.3.1.23
   0.889452 prot_Q06510 [cytoplasm] + monolysocardiolipin (2-16:1, 3-18:1, 4-16:1) [mitochondrial membrane] + phosphatidylcholine (1-16:1, 2-18:1) [mitochondrial membrane] -> cardiolipin (1-18:1, 2-16:1, 3-18:1, 4-16:1) [mitochondrial membrane] + 1-acylglycerophosphocholine (16:1) [mitochondrial membrane]
   Genes: TAZ1
   Evidence: PMID 22345606

287. MLCL (2-16:1, 3-18:1, 4-16:1):PC (1-18:0, 2-18:1) acyltransferase, mitochondrial membrane (reversible) (r_2650_REV), EC 2.3.1.23
   0.889452 prot_Q06510 [cytoplasm] + cardiolipin (1-18:1, 2-16:1, 3-18:1, 4-16:1) [mitochondrial membrane] + 1-acylglycerophosphocholine (18:0) [mitochondrial membrane] -> monolysocardiolipin (2-16:1, 3-18:1, 4-16:1) [mitochondrial membrane] + phosphatidylcholine (1-18:0, 2-18:1) [mitochondrial membrane]
   Genes: TAZ1
   Evidence: PMID 22345606

288. MLCL (2-16:1, 3-18:1, 4-16:1):PC (1-18:0, 2-18:1) acyltransferase, mitochondrial membrane (r_2650), EC 2.3.1.23
   0.889452 prot_Q06510 [cytoplasm] + monolysocardiolipin (2-16:1, 3-18:1, 4-16:1) [mitochondrial membrane] + phosphatidylcholine (1-18:0, 2-18:1) [mitochondrial membrane] -> cardiolipin (1-18:1, 2-16:1, 3-18:1, 4-16:1) [mitochondrial membrane] + 1-acylglycerophosphocholine (18:0) [mitochondrial membrane]
   Genes: TAZ1
   Evidence: PMID 22345606

289. MLCL (2-16:1, 3-18:1, 4-16:1):PC (1-18:1, 2-18:1) acyltransferase, mitochondrial membrane (reversible) (r_2651_REV), EC 2.3.1.23
   0.889452 prot_Q06510 [cytoplasm] + cardiolipin (1-18:1, 2-16:1, 3-18:1, 4-16:1) [mitochondrial membrane] + 1-acylglycerophosphocholine (18:1) [mitochondrial membrane] -> monolysocardiolipin (2-16:1, 3-18:1, 4-16:1) [mitochondrial membrane] + phosphatidylcholine (1-18:1, 2-18:1) [mitochondrial membrane]
   Genes: TAZ1
   Evidence: PMID 22345606

290. MLCL (2-16:1, 3-18:1, 4-16:1):PC (1-18:1, 2-18:1) acyltransferase, mitochondrial membrane (r_2651), EC 2.3.1.23
   0.889452 prot_Q06510 [cytoplasm] + monolysocardiolipin (2-16:1, 3-18:1, 4-16:1) [mitochondrial membrane] + phosphatidylcholine (1-18:1, 2-18:1) [mitochondrial membrane] -> cardiolipin (1-18:1, 2-16:1, 3-18:1, 4-16:1) [mitochondrial membrane] + 1-acylglycerophosphocholine (18:1) [mitochondrial membrane]
   Genes: TAZ1
   Evidence: PMID 22345606

291. MLCL (1-18:1, 2-16:1, 4-16:1):PC (1-16:0, 2-18:1) acyltransferase, mitochondrial membrane (reversible) (r_2768_REV), EC 2.3.1.23
   0.889452 prot_Q06510 [cytoplasm] + cardiolipin (1-18:1, 2-16:1, 3-18:1, 4-16:1) [mitochondrial membrane] + 1-acylglycerophosphocholine (16:0) [mitochondrial membrane] -> monolysocardiolipin (1-18:1, 2-16:1, 4-16:1) [mitochondrial membrane] + phosphatidylcholine (1-16:0, 2-18:1) [mitochondrial membrane]
   Genes: TAZ1
   Evidence: PMID 22345606

292. MLCL (1-18:1, 2-16:1, 4-16:1):PC (1-16:1, 2-18:1) acyltransferase, mitochondrial membrane (r_2769), EC 2.3.1.23
   0.889452 prot_Q06510 [cytoplasm] + monolysocardiolipin (1-18:1, 2-16:1, 4-16:1) [mitochondrial membrane] + phosphatidylcholine (1-16:1, 2-18:1) [mitochondrial membrane] -> cardiolipin (1-18:1, 2-16:1, 3-18:1, 4-16:1) [mitochondrial membrane] + 1-acylglycerophosphocholine (16:1) [mitochondrial membrane]
   Genes: TAZ1
   Evidence: PMID 22345606

293. MLCL (1-18:1, 2-16:1, 4-16:1):PC (1-16:1, 2-18:1) acyltransferase, mitochondrial membrane (reversible) (r_2769_REV), EC 2.3.1.23
   0.889452 prot_Q06510 [cytoplasm] + cardiolipin (1-18:1, 2-16:1, 3-18:1, 4-16:1) [mitochondrial membrane] + 1-acylglycerophosphocholine (16:1) [mitochondrial membrane] -> monolysocardiolipin (1-18:1, 2-16:1, 4-16:1) [mitochondrial membrane] + phosphatidylcholine (1-16:1, 2-18:1) [mitochondrial membrane]
   Genes: TAZ1
   Evidence: PMID 22345606

294. MLCL (1-18:1, 2-16:1, 4-16:1):PC (1-18:0, 2-18:1) acyltransferase, mitochondrial membrane (r_2770), EC 2.3.1.23
   0.889452 prot_Q06510 [cytoplasm] + monolysocardiolipin (1-18:1, 2-16:1, 4-16:1) [mitochondrial membrane] + phosphatidylcholine (1-18:0, 2-18:1) [mitochondrial membrane] -> cardiolipin (1-18:1, 2-16:1, 3-18:1, 4-16:1) [mitochondrial membrane] + 1-acylglycerophosphocholine (18:0) [mitochondrial membrane]
   Genes: TAZ1
   Evidence: PMID 22345606

295. MLCL (1-18:1, 2-16:1, 4-16:1):PC (1-18:0, 2-18:1) acyltransferase, mitochondrial membrane (reversible) (r_2770_REV), EC 2.3.1.23
   0.889452 prot_Q06510 [cytoplasm] + cardiolipin (1-18:1, 2-16:1, 3-18:1, 4-16:1) [mitochondrial membrane] + 1-acylglycerophosphocholine (18:0) [mitochondrial membrane] -> monolysocardiolipin (1-18:1, 2-16:1, 4-16:1) [mitochondrial membrane] + phosphatidylcholine (1-18:0, 2-18:1) [mitochondrial membrane]
   Genes: TAZ1
   Evidence: PMID 22345606

296. MLCL (1-18:1, 2-16:1, 4-16:1):PC (1-18:1, 2-18:1) acyltransferase, mitochondrial membrane (r_2771), EC 2.3.1.23
   0.889452 prot_Q06510 [cytoplasm] + monolysocardiolipin (1-18:1, 2-16:1, 4-16:1) [mitochondrial membrane] + phosphatidylcholine (1-18:1, 2-18:1) [mitochondrial membrane] -> cardiolipin (1-18:1, 2-16:1, 3-18:1, 4-16:1) [mitochondrial membrane] + 1-acylglycerophosphocholine (18:1) [mitochondrial membrane]
   Genes: TAZ1
   Evidence: PMID 22345606

297. MLCL (1-18:1, 2-16:1, 4-16:1):PC (1-18:1, 2-18:1) acyltransferase, mitochondrial membrane (reversible) (r_2771_REV), EC 2.3.1.23
   0.889452 prot_Q06510 [cytoplasm] + cardiolipin (1-18:1, 2-16:1, 3-18:1, 4-16:1) [mitochondrial membrane] + 1-acylglycerophosphocholine (18:1) [mitochondrial membrane] -> monolysocardiolipin (1-18:1, 2-16:1, 4-16:1) [mitochondrial membrane] + phosphatidylcholine (1-18:1, 2-18:1) [mitochondrial membrane]
   Genes: TAZ1
   Evidence: PMID 22345606

298. MLCL (2-16:1, 3-18:0, 4-16:1):PC (1-18:1, 2-18:1) acyltransferase, mitochondrial membrane (r_2643), EC 2.3.1.23
   0.889452 prot_Q06510 [cytoplasm] + monolysocardiolipin (2-16:1, 3-18:0, 4-16:1) [mitochondrial membrane] + phosphatidylcholine (1-18:1, 2-18:1) [mitochondrial membrane] -> cardiolipin (1-18:1, 2-16:1, 3-18:0, 4-16:1) [mitochondrial membrane] + 1-acylglycerophosphocholine (18:1) [mitochondrial membrane]
   Genes: TAZ1
   Evidence: PMID 22345606

299. CL (1-18:1, 2-16:1, 3-18:0, 4-16:1) phospholipase (3-position), mitochondrial membrane (r_2612), EC 3.5.1.-
   8.10821 prot_P53264 [cytoplasm] + H2O [mitochondrial membrane] + cardiolipin (1-18:1, 2-16:1, 3-18:0, 4-16:1) [mitochondrial membrane] -> H+ [mitochondrial membrane] + stearate [mitochondrial membrane] + monolysocardiolipin (1-18:1, 2-16:1, 4-16:1) [mitochondrial membrane]
   Genes: CLD1
   Evidence: PMID 22345606

300. MLCL (2-16:1, 3-18:0, 4-16:1):PC (1-16:0, 2-18:1) acyltransferase, mitochondrial membrane (reversible) (r_2640_REV), EC 2.3.1.23
   0.889452 prot_Q06510 [cytoplasm] + cardiolipin (1-18:1, 2-16:1, 3-18:0, 4-16:1) [mitochondrial membrane] + 1-acylglycerophosphocholine (16:0) [mitochondrial membrane] -> monolysocardiolipin (2-16:1, 3-18:0, 4-16:1) [mitochondrial membrane] + phosphatidylcholine (1-16:0, 2-18:1) [mitochondrial membrane]
   Genes: TAZ1
   Evidence: PMID 22345606

301. MLCL (2-16:1, 3-18:0, 4-16:1):PC (1-16:0, 2-16:1) acyltransferase, mitochondrial membrane (r_2636), EC 2.3.1.23
   0.889452 prot_Q06510 [cytoplasm] + monolysocardiolipin (2-16:1, 3-18:0, 4-16:1) [mitochondrial membrane] + phosphatidylcholine (1-16:0, 2-16:1) [mitochondrial membrane] -> cardiolipin (1-16:1, 2-16:1, 3-18:0, 4-16:1) [mitochondrial membrane] + 1-acylglycerophosphocholine (16:0) [mitochondrial membrane]
   Genes: TAZ1
   Evidence: PMID 22345606

302. CL (1-16:1, 2-16:1, 3-18:0, 4-16:1) phospholipase (3-position), mitochondrial membrane (r_2606), EC 3.5.1.-
   8.10821 prot_P53264 [cytoplasm] + H2O [mitochondrial membrane] + cardiolipin (1-16:1, 2-16:1, 3-18:0, 4-16:1) [mitochondrial membrane] -> H+ [mitochondrial membrane] + stearate [mitochondrial membrane] + monolysocardiolipin (1-16:1, 2-16:1, 4-16:1) [mitochondrial membrane]
   Genes: CLD1
   Evidence: PMID 22345606

303. MLCL (1-16:1, 2-16:1, 4-16:1):PC (1-16:0, 2-16:1) acyltransferase, mitochondrial membrane (r_2732), EC 2.3.1.23
   0.889452 prot_Q06510 [cytoplasm] + monolysocardiolipin (1-16:1, 2-16:1, 4-16:1) [mitochondrial membrane] + phosphatidylcholine (1-16:0, 2-16:1) [mitochondrial membrane] -> cardiolipin (1-16:1, 2-16:1, 3-16:1, 4-16:1) [mitochondrial membrane] + 1-acylglycerophosphocholine (16:0) [mitochondrial membrane]
   Genes: TAZ1
   Evidence: PMID 22345606

304. MLCL (1-16:1, 2-16:1, 4-16:1):PC (1-16:0, 2-16:1) acyltransferase, mitochondrial membrane (reversible) (r_2732_REV), EC 2.3.1.23
   0.889452 prot_Q06510 [cytoplasm] + cardiolipin (1-16:1, 2-16:1, 3-16:1, 4-16:1) [mitochondrial membrane] + 1-acylglycerophosphocholine (16:0) [mitochondrial membrane] -> monolysocardiolipin (1-16:1, 2-16:1, 4-16:1) [mitochondrial membrane] + phosphatidylcholine (1-16:0, 2-16:1) [mitochondrial membrane]
   Genes: TAZ1
   Evidence: PMID 22345606

305. MLCL (1-16:1, 2-16:1, 4-16:1):PC (1-16:1, 2-16:1) acyltransferase, mitochondrial membrane (r_2733), EC 2.3.1.23
   0.889452 prot_Q06510 [cytoplasm] + monolysocardiolipin (1-16:1, 2-16:1, 4-16:1) [mitochondrial membrane] + phosphatidylcholine (1-16:1, 2-16:1) [mitochondrial membrane] -> cardiolipin (1-16:1, 2-16:1, 3-16:1, 4-16:1) [mitochondrial membrane] + 1-acylglycerophosphocholine (16:1) [mitochondrial membrane]
   Genes: TAZ1
   Evidence: PMID 22345606

306. MLCL (1-16:1, 2-16:1, 4-16:1):PC (1-16:1, 2-16:1) acyltransferase, mitochondrial membrane (reversible) (r_2733_REV), EC 2.3.1.23
   0.889452 prot_Q06510 [cytoplasm] + cardiolipin (1-16:1, 2-16:1, 3-16:1, 4-16:1) [mitochondrial membrane] + 1-acylglycerophosphocholine (16:1) [mitochondrial membrane] -> monolysocardiolipin (1-16:1, 2-16:1, 4-16:1) [mitochondrial membrane] + phosphatidylcholine (1-16:1, 2-16:1) [mitochondrial membrane]
   Genes: TAZ1
   Evidence: PMID 22345606

307. MLCL (1-16:1, 2-16:1, 4-16:1):PC (1-18:0, 2-16:1) acyltransferase, mitochondrial membrane (r_2734), EC 2.3.1.23
   0.889452 prot_Q06510 [cytoplasm] + monolysocardiolipin (1-16:1, 2-16:1, 4-16:1) [mitochondrial membrane] + phosphatidylcholine (1-18:0, 2-16:1) [mitochondrial membrane] -> cardiolipin (1-16:1, 2-16:1, 3-16:1, 4-16:1) [mitochondrial membrane] + 1-acylglycerophosphocholine (18:0) [mitochondrial membrane]
   Genes: TAZ1
   Evidence: PMID 22345606

308. MLCL (1-16:1, 2-16:1, 4-16:1):PC (1-18:0, 2-16:1) acyltransferase, mitochondrial membrane (reversible) (r_2734_REV), EC 2.3.1.23
   0.889452 prot_Q06510 [cytoplasm] + cardiolipin (1-16:1, 2-16:1, 3-16:1, 4-16:1) [mitochondrial membrane] + 1-acylglycerophosphocholine (18:0) [mitochondrial membrane] -> monolysocardiolipin (1-16:1, 2-16:1, 4-16:1) [mitochondrial membrane] + phosphatidylcholine (1-18:0, 2-16:1) [mitochondrial membrane]
   Genes: TAZ1
   Evidence: PMID 22345606

309. MLCL (1-16:1, 2-16:1, 4-16:1):PC (1-18:1, 2-16:1) acyltransferase, mitochondrial membrane (r_2735), EC 2.3.1.23
   0.889452 prot_Q06510 [cytoplasm] + monolysocardiolipin (1-16:1, 2-16:1, 4-16:1) [mitochondrial membrane] + phosphatidylcholine (1-18:1, 2-16:1) [mitochondrial membrane] -> cardiolipin (1-16:1, 2-16:1, 3-16:1, 4-16:1) [mitochondrial membrane] + 1-acylglycerophosphocholine (18:1) [mitochondrial membrane]
   Genes: TAZ1
   Evidence: PMID 22345606

310. MLCL (1-16:1, 2-16:1, 4-16:1):PC (1-18:1, 2-16:1) acyltransferase, mitochondrial membrane (reversible) (r_2735_REV), EC 2.3.1.23
   0.889452 prot_Q06510 [cytoplasm] + cardiolipin (1-16:1, 2-16:1, 3-16:1, 4-16:1) [mitochondrial membrane] + 1-acylglycerophosphocholine (18:1) [mitochondrial membrane] -> monolysocardiolipin (1-16:1, 2-16:1, 4-16:1) [mitochondrial membrane] + phosphatidylcholine (1-18:1, 2-16:1) [mitochondrial membrane]
   Genes: TAZ1
   Evidence: PMID 22345606

311. MLCL (1-16:1, 2-16:1, 4-16:1):PC (1-16:0, 2-18:1) acyltransferase, mitochondrial membrane (r_2736), EC 2.3.1.23
   0.889452 prot_Q06510 [cytoplasm] + monolysocardiolipin (1-16:1, 2-16:1, 4-16:1) [mitochondrial membrane] + phosphatidylcholine (1-16:0, 2-18:1) [mitochondrial membrane] -> cardiolipin (1-16:1, 2-16:1, 3-18:1, 4-16:1) [mitochondrial membrane] + 1-acylglycerophosphocholine (16:0) [mitochondrial membrane]
   Genes: TAZ1
   Evidence: PMID 22345606

312. MLCL (1-16:1, 2-16:1, 4-16:1):PC (1-16:0, 2-18:1) acyltransferase, mitochondrial membrane (reversible) (r_2736_REV), EC 2.3.1.23
   0.889452 prot_Q06510 [cytoplasm] + cardiolipin (1-16:1, 2-16:1, 3-18:1, 4-16:1) [mitochondrial membrane] + 1-acylglycerophosphocholine (16:0) [mitochondrial membrane] -> monolysocardiolipin (1-16:1, 2-16:1, 4-16:1) [mitochondrial membrane] + phosphatidylcholine (1-16:0, 2-18:1) [mitochondrial membrane]
   Genes: TAZ1
   Evidence: PMID 22345606

313. MLCL (1-16:1, 2-16:1, 4-16:1):PC (1-16:1, 2-18:1) acyltransferase, mitochondrial membrane (r_2737), EC 2.3.1.23
   0.889452 prot_Q06510 [cytoplasm] + monolysocardiolipin (1-16:1, 2-16:1, 4-16:1) [mitochondrial membrane] + phosphatidylcholine (1-16:1, 2-18:1) [mitochondrial membrane] -> cardiolipin (1-16:1, 2-16:1, 3-18:1, 4-16:1) [mitochondrial membrane] + 1-acylglycerophosphocholine (16:1) [mitochondrial membrane]
   Genes: TAZ1
   Evidence: PMID 22345606

314. MLCL (1-16:1, 2-16:1, 4-16:1):PC (1-16:1, 2-18:1) acyltransferase, mitochondrial membrane (reversible) (r_2737_REV), EC 2.3.1.23
   0.889452 prot_Q06510 [cytoplasm] + cardiolipin (1-16:1, 2-16:1, 3-18:1, 4-16:1) [mitochondrial membrane] + 1-acylglycerophosphocholine (16:1) [mitochondrial membrane] -> monolysocardiolipin (1-16:1, 2-16:1, 4-16:1) [mitochondrial membrane] + phosphatidylcholine (1-16:1, 2-18:1) [mitochondrial membrane]
   Genes: TAZ1
   Evidence: PMID 22345606

315. MLCL (1-16:1, 2-16:1, 4-16:1):PC (1-18:0, 2-18:1) acyltransferase, mitochondrial membrane (r_2738), EC 2.3.1.23
   0.889452 prot_Q06510 [cytoplasm] + monolysocardiolipin (1-16:1, 2-16:1, 4-16:1) [mitochondrial membrane] + phosphatidylcholine (1-18:0, 2-18:1) [mitochondrial membrane] -> cardiolipin (1-16:1, 2-16:1, 3-18:1, 4-16:1) [mitochondrial membrane] + 1-acylglycerophosphocholine (18:0) [mitochondrial membrane]
   Genes: TAZ1
   Evidence: PMID 22345606

316. MLCL (1-16:1, 2-16:1, 4-16:1):PC (1-18:0, 2-18:1) acyltransferase, mitochondrial membrane (reversible) (r_2738_REV), EC 2.3.1.23
   0.889452 prot_Q06510 [cytoplasm] + cardiolipin (1-16:1, 2-16:1, 3-18:1, 4-16:1) [mitochondrial membrane] + 1-acylglycerophosphocholine (18:0) [mitochondrial membrane] -> monolysocardiolipin (1-16:1, 2-16:1, 4-16:1) [mitochondrial membrane] + phosphatidylcholine (1-18:0, 2-18:1) [mitochondrial membrane]
   Genes: TAZ1
   Evidence: PMID 22345606

317. MLCL (1-16:1, 2-16:1, 4-16:1):PC (1-18:1, 2-18:1) acyltransferase, mitochondrial membrane (r_2739), EC 2.3.1.23
   0.889452 prot_Q06510 [cytoplasm] + monolysocardiolipin (1-16:1, 2-16:1, 4-16:1) [mitochondrial membrane] + phosphatidylcholine (1-18:1, 2-18:1) [mitochondrial membrane] -> cardiolipin (1-16:1, 2-16:1, 3-18:1, 4-16:1) [mitochondrial membrane] + 1-acylglycerophosphocholine (18:1) [mitochondrial membrane]
   Genes: TAZ1
   Evidence: PMID 22345606

318. MLCL (1-16:1, 2-16:1, 4-16:1):PC (1-18:1, 2-18:1) acyltransferase, mitochondrial membrane (reversible) (r_2739_REV), EC 2.3.1.23
   0.889452 prot_Q06510 [cytoplasm] + cardiolipin (1-16:1, 2-16:1, 3-18:1, 4-16:1) [mitochondrial membrane] + 1-acylglycerophosphocholine (18:1) [mitochondrial membrane] -> monolysocardiolipin (1-16:1, 2-16:1, 4-16:1) [mitochondrial membrane] + phosphatidylcholine (1-18:1, 2-18:1) [mitochondrial membrane]
   Genes: TAZ1
   Evidence: PMID 22345606

319. MLCL (2-16:1, 3-16:0, 4-18:1):PC (1-18:1, 2-18:1) acyltransferase, mitochondrial membrane (r_2659), EC 2.3.1.23
   0.889452 prot_Q06510 [cytoplasm] + monolysocardiolipin (2-16:1, 3-16:0, 4-18:1) [mitochondrial membrane] + phosphatidylcholine (1-18:1, 2-18:1) [mitochondrial membrane] -> cardiolipin (1-18:1, 2-16:1, 3-16:0, 4-18:1) [mitochondrial membrane] + 1-acylglycerophosphocholine (18:1) [mitochondrial membrane]
   Genes: TAZ1
   Evidence: PMID 22345606

320. CL (1-18:1, 2-16:1, 3-16:0, 4-18:1) phospholipase (3-position), mitochondrial membrane (r_2613), EC 3.5.1.-
   8.10821 prot_P53264 [cytoplasm] + H2O [mitochondrial membrane] + cardiolipin (1-18:1, 2-16:1, 3-16:0, 4-18:1) [mitochondrial membrane] -> H+ [mitochondrial membrane] + palmitate [mitochondrial membrane] + monolysocardiolipin (1-18:1, 2-16:1, 4-18:1) [mitochondrial membrane]
   Genes: CLD1
   Evidence: PMID 22345606

321. MLCL (1-18:1, 2-16:1, 4-18:1):PC (1-16:0, 2-16:1) acyltransferase, mitochondrial membrane (r_2772), EC 2.3.1.23
   0.889452 prot_Q06510 [cytoplasm] + monolysocardiolipin (1-18:1, 2-16:1, 4-18:1) [mitochondrial membrane] + phosphatidylcholine (1-16:0, 2-16:1) [mitochondrial membrane] -> cardiolipin (1-18:1, 2-16:1, 3-16:1, 4-18:1) [mitochondrial membrane] + 1-acylglycerophosphocholine (16:0) [mitochondrial membrane]
   Genes: TAZ1
   Evidence: PMID 22345606

322. MLCL (1-18:1, 2-16:1, 4-18:1):PC (1-16:0, 2-16:1) acyltransferase, mitochondrial membrane (reversible) (r_2772_REV), EC 2.3.1.23
   0.889452 prot_Q06510 [cytoplasm] + cardiolipin (1-18:1, 2-16:1, 3-16:1, 4-18:1) [mitochondrial membrane] + 1-acylglycerophosphocholine (16:0) [mitochondrial membrane] -> monolysocardiolipin (1-18:1, 2-16:1, 4-18:1) [mitochondrial membrane] + phosphatidylcholine (1-16:0, 2-16:1) [mitochondrial membrane]
   Genes: TAZ1
   Evidence: PMID 22345606

323. MLCL (1-18:1, 2-16:1, 4-18:1):PC (1-16:1, 2-16:1) acyltransferase, mitochondrial membrane (r_2773), EC 2.3.1.23
   0.889452 prot_Q06510 [cytoplasm] + monolysocardiolipin (1-18:1, 2-16:1, 4-18:1) [mitochondrial membrane] + phosphatidylcholine (1-16:1, 2-16:1) [mitochondrial membrane] -> cardiolipin (1-18:1, 2-16:1, 3-16:1, 4-18:1) [mitochondrial membrane] + 1-acylglycerophosphocholine (16:1) [mitochondrial membrane]
   Genes: TAZ1
   Evidence: PMID 22345606

324. MLCL (1-18:1, 2-16:1, 4-18:1):PC (1-16:1, 2-16:1) acyltransferase, mitochondrial membrane (reversible) (r_2773_REV), EC 2.3.1.23
   0.889452 prot_Q06510 [cytoplasm] + cardiolipin (1-18:1, 2-16:1, 3-16:1, 4-18:1) [mitochondrial membrane] + 1-acylglycerophosphocholine (16:1) [mitochondrial membrane] -> monolysocardiolipin (1-18:1, 2-16:1, 4-18:1) [mitochondrial membrane] + phosphatidylcholine (1-16:1, 2-16:1) [mitochondrial membrane]
   Genes: TAZ1
   Evidence: PMID 22345606

325. MLCL (1-18:1, 2-16:1, 4-18:1):PC (1-18:0, 2-16:1) acyltransferase, mitochondrial membrane (r_2774), EC 2.3.1.23
   0.889452 prot_Q06510 [cytoplasm] + monolysocardiolipin (1-18:1, 2-16:1, 4-18:1) [mitochondrial membrane] + phosphatidylcholine (1-18:0, 2-16:1) [mitochondrial membrane] -> cardiolipin (1-18:1, 2-16:1, 3-16:1, 4-18:1) [mitochondrial membrane] + 1-acylglycerophosphocholine (18:0) [mitochondrial membrane]
   Genes: TAZ1
   Evidence: PMID 22345606

326. MLCL (1-18:1, 2-16:1, 4-18:1):PC (1-18:0, 2-16:1) acyltransferase, mitochondrial membrane (reversible) (r_2774_REV), EC 2.3.1.23
   0.889452 prot_Q06510 [cytoplasm] + cardiolipin (1-18:1, 2-16:1, 3-16:1, 4-18:1) [mitochondrial membrane] + 1-acylglycerophosphocholine (18:0) [mitochondrial membrane] -> monolysocardiolipin (1-18:1, 2-16:1, 4-18:1) [mitochondrial membrane] + phosphatidylcholine (1-18:0, 2-16:1) [mitochondrial membrane]
   Genes: TAZ1
   Evidence: PMID 22345606

327. MLCL (1-18:1, 2-16:1, 4-18:1):PC (1-18:1, 2-16:1) acyltransferase, mitochondrial membrane (r_2775), EC 2.3.1.23
   0.889452 prot_Q06510 [cytoplasm] + monolysocardiolipin (1-18:1, 2-16:1, 4-18:1) [mitochondrial membrane] + phosphatidylcholine (1-18:1, 2-16:1) [mitochondrial membrane] -> cardiolipin (1-18:1, 2-16:1, 3-16:1, 4-18:1) [mitochondrial membrane] + 1-acylglycerophosphocholine (18:1) [mitochondrial membrane]
   Genes: TAZ1
   Evidence: PMID 22345606

328. MLCL (1-18:1, 2-16:1, 4-18:1):PC (1-18:1, 2-16:1) acyltransferase, mitochondrial membrane (reversible) (r_2775_REV), EC 2.3.1.23
   0.889452 prot_Q06510 [cytoplasm] + cardiolipin (1-18:1, 2-16:1, 3-16:1, 4-18:1) [mitochondrial membrane] + 1-acylglycerophosphocholine (18:1) [mitochondrial membrane] -> monolysocardiolipin (1-18:1, 2-16:1, 4-18:1) [mitochondrial membrane] + phosphatidylcholine (1-18:1, 2-16:1) [mitochondrial membrane]
   Genes: TAZ1
   Evidence: PMID 22345606

329. MLCL (1-18:1, 2-16:1, 4-18:1):PC (1-16:0, 2-18:1) acyltransferase, mitochondrial membrane (r_2776), EC 2.3.1.23
   0.889452 prot_Q06510 [cytoplasm] + monolysocardiolipin (1-18:1, 2-16:1, 4-18:1) [mitochondrial membrane] + phosphatidylcholine (1-16:0, 2-18:1) [mitochondrial membrane] -> 1-acylglycerophosphocholine (16:0) [mitochondrial membrane] + cardiolipin (1-18:1, 2-16:1, 3-18:1, 4-18:1) [mitochondrial membrane]
   Genes: TAZ1
   Evidence: PMID 22345606

330. MLCL (2-16:1, 3-16:0, 4-16:1):PC (1-16:0, 2-16:1) acyltransferase, mitochondrial membrane (reversible) (r_2620_REV), EC 2.3.1.23
   0.889452 prot_Q06510 [cytoplasm] + cardiolipin (1-16:1, 2-16:1, 3-16:0, 4-16:1) [mitochondrial membrane] + 1-acylglycerophosphocholine (16:0) [mitochondrial membrane] -> monolysocardiolipin (2-16:1, 3-16:0, 4-16:1) [mitochondrial membrane] + phosphatidylcholine (1-16:0, 2-16:1) [mitochondrial membrane]
   Genes: TAZ1
   Evidence: PMID 22345606

331. MLCL (2-16:1, 3-16:0, 4-16:1):PC (1-16:0, 2-16:1) acyltransferase, mitochondrial membrane (r_2620), EC 2.3.1.23
   0.889452 prot_Q06510 [cytoplasm] + monolysocardiolipin (2-16:1, 3-16:0, 4-16:1) [mitochondrial membrane] + phosphatidylcholine (1-16:0, 2-16:1) [mitochondrial membrane] -> cardiolipin (1-16:1, 2-16:1, 3-16:0, 4-16:1) [mitochondrial membrane] + 1-acylglycerophosphocholine (16:0) [mitochondrial membrane]
   Genes: TAZ1
   Evidence: PMID 22345606

332. CL (1-16:1, 2-16:1, 3-16:0, 4-16:1) phospholipase (3-position), mitochondrial membrane (r_2605), EC 3.5.1.-
   8.10821 prot_P53264 [cytoplasm] + H2O [mitochondrial membrane] + cardiolipin (1-16:1, 2-16:1, 3-16:0, 4-16:1) [mitochondrial membrane] -> H+ [mitochondrial membrane] + palmitate [mitochondrial membrane] + monolysocardiolipin (1-16:1, 2-16:1, 4-16:1) [mitochondrial membrane]
   Genes: CLD1
   Evidence: PMID 22345606

333. MLCL (2-16:1, 3-16:0, 4-16:1):PC (1-16:1, 2-16:1) acyltransferase, mitochondrial membrane (reversible) (r_2621_REV), EC 2.3.1.23
   0.889452 prot_Q06510 [cytoplasm] + cardiolipin (1-16:1, 2-16:1, 3-16:0, 4-16:1) [mitochondrial membrane] + 1-acylglycerophosphocholine (16:1) [mitochondrial membrane] -> monolysocardiolipin (2-16:1, 3-16:0, 4-16:1) [mitochondrial membrane] + phosphatidylcholine (1-16:1, 2-16:1) [mitochondrial membrane]
   Genes: TAZ1
   Evidence: PMID 22345606

334. MLCL (2-16:1, 3-16:0, 4-16:1):PC (1-16:1, 2-16:1) acyltransferase, mitochondrial membrane (r_2621), EC 2.3.1.23
   0.889452 prot_Q06510 [cytoplasm] + monolysocardiolipin (2-16:1, 3-16:0, 4-16:1) [mitochondrial membrane] + phosphatidylcholine (1-16:1, 2-16:1) [mitochondrial membrane] -> cardiolipin (1-16:1, 2-16:1, 3-16:0, 4-16:1) [mitochondrial membrane] + 1-acylglycerophosphocholine (16:1) [mitochondrial membrane]
   Genes: TAZ1
   Evidence: PMID 22345606

335. MLCL (2-16:1, 3-16:0, 4-16:1):PC (1-18:0, 2-16:1) acyltransferase, mitochondrial membrane (reversible) (r_2622_REV), EC 2.3.1.23
   0.889452 prot_Q06510 [cytoplasm] + cardiolipin (1-16:1, 2-16:1, 3-16:0, 4-16:1) [mitochondrial membrane] + 1-acylglycerophosphocholine (18:0) [mitochondrial membrane] -> monolysocardiolipin (2-16:1, 3-16:0, 4-16:1) [mitochondrial membrane] + phosphatidylcholine (1-18:0, 2-16:1) [mitochondrial membrane]
   Genes: TAZ1
   Evidence: PMID 22345606

336. MLCL (2-16:1, 3-16:0, 4-16:1):PC (1-18:0, 2-16:1) acyltransferase, mitochondrial membrane (r_2622), EC 2.3.1.23
   0.889452 prot_Q06510 [cytoplasm] + monolysocardiolipin (2-16:1, 3-16:0, 4-16:1) [mitochondrial membrane] + phosphatidylcholine (1-18:0, 2-16:1) [mitochondrial membrane] -> cardiolipin (1-16:1, 2-16:1, 3-16:0, 4-16:1) [mitochondrial membrane] + 1-acylglycerophosphocholine (18:0) [mitochondrial membrane]
   Genes: TAZ1
   Evidence: PMID 22345606

337. MLCL (2-16:1, 3-16:0, 4-16:1):PC (1-18:1, 2-16:1) acyltransferase, mitochondrial membrane (reversible) (r_2623_REV), EC 2.3.1.23
   0.889452 prot_Q06510 [cytoplasm] + cardiolipin (1-16:1, 2-16:1, 3-16:0, 4-16:1) [mitochondrial membrane] + 1-acylglycerophosphocholine (18:1) [mitochondrial membrane] -> monolysocardiolipin (2-16:1, 3-16:0, 4-16:1) [mitochondrial membrane] + phosphatidylcholine (1-18:1, 2-16:1) [mitochondrial membrane]
   Genes: TAZ1
   Evidence: PMID 22345606

338. MLCL (2-16:1, 3-16:0, 4-16:1):PC (1-18:1, 2-16:1) acyltransferase, mitochondrial membrane (r_2623), EC 2.3.1.23
   0.889452 prot_Q06510 [cytoplasm] + monolysocardiolipin (2-16:1, 3-16:0, 4-16:1) [mitochondrial membrane] + phosphatidylcholine (1-18:1, 2-16:1) [mitochondrial membrane] -> cardiolipin (1-16:1, 2-16:1, 3-16:0, 4-16:1) [mitochondrial membrane] + 1-acylglycerophosphocholine (18:1) [mitochondrial membrane]
   Genes: TAZ1
   Evidence: PMID 22345606

339. MLCL (2-16:1, 3-16:0, 4-16:1):PC (1-18:1, 2-18:1) acyltransferase, mitochondrial membrane (reversible) (r_2627_REV), EC 2.3.1.23
   0.889452 prot_Q06510 [cytoplasm] + cardiolipin (1-18:1, 2-16:1, 3-16:0, 4-16:1) [mitochondrial membrane] + 1-acylglycerophosphocholine (18:1) [mitochondrial membrane] -> monolysocardiolipin (2-16:1, 3-16:0, 4-16:1) [mitochondrial membrane] + phosphatidylcholine (1-18:1, 2-18:1) [mitochondrial membrane]
   Genes: TAZ1
   Evidence: PMID 22345606

340. MLCL (2-16:1, 3-16:0, 4-16:1):PC (1-16:0, 2-18:1) acyltransferase, mitochondrial membrane (r_2624), EC 2.3.1.23
   0.889452 prot_Q06510 [cytoplasm] + monolysocardiolipin (2-16:1, 3-16:0, 4-16:1) [mitochondrial membrane] + phosphatidylcholine (1-16:0, 2-18:1) [mitochondrial membrane] -> cardiolipin (1-18:1, 2-16:1, 3-16:0, 4-16:1) [mitochondrial membrane] + 1-acylglycerophosphocholine (16:0) [mitochondrial membrane]
   Genes: TAZ1
   Evidence: PMID 22345606